KBase model GCF_001610975.1: Glycerolipid metabolism
Organism: Sphingopyxis terrae subsp. terrae NBRC 15098
3 reactions and 10 genes.
The model file names no subsystems; reactions are grouped by the subsystem or pathway that their identifiers have in BiGG, VMH, KEGG or MetaCyc, so a group may be only a fragment of its pathway.

- ATP + Glycerol <=> ADP + H+ + Glycerol-3-phosphate in the cytosol. ATP:glycerol 3-phosphotransferase (EC 2.7.1.30), encoded by AOA14_RS02070.
- NAD + Glycerol <=> NADH + H+ + D-Glyceraldehyde in the cytosol. Glycerol:NAD+ oxidoreductase (EC 1.1.1.-, 1.1.1.1, 1.1.1.21), encoded by AOA14_RS07410 and AOA14_RS06205 and AOA14_RS04935 and AOA14_RS09835.
- H2O + NAD + D-Glyceraldehyde => NADH + 2 H+ + Glycerate in the cytosol. D-Glyceraldehyde:NAD+ oxidoreductase (EC 1.2.1.3), encoded by AOA14_RS03655 and AOA14_RS14065 and AOA14_RS18355 and AOA14_RS18665 and AOA14_RS11335.

Genes: AOA14_RS02070, AOA14_RS07410, AOA14_RS06205, AOA14_RS04935, AOA14_RS09835, AOA14_RS03655, AOA14_RS14065, AOA14_RS18355, AOA14_RS18665, AOA14_RS11335